One subsystem of AGORA2 Klebsiella pneumoniae subsp pneumoniae KPNIH22, a genome-scale metabolic model of Klebsiella pneumoniae subsp pneumoniae KPNIH22, version 2.01: 38 reactions and 90 genes.
Reactions are grouped by the subsystem they have in other AGORA2 strains.

1. S-(2-Hydroxyacyl)glutathione hydrolase
   H2O + S-(2-Hydroxyacyl)glutathione <-> 2-Hydroxy carboxylate + Reduced glutathione  (cytoplasm)
   Genes: WP_002916589.1

2. Lactoylglutathione Lyase, EC 4.4.1.5
   Reduced glutathione + methylglyoxal -> (R)-S-lactoylglutathionate(1-)  (cytoplasm)
   Genes: KPNIH22_RS14070 or WP_002907764.1
   Rhea 19072; KEGG R02530; MetaNetX MNXR100355

3. Hydroxyacylglutathione Hydrolase, EC 3.1.2.6
   H2O + (R)-S-lactoylglutathionate(1-) -> Reduced glutathione + H+ + D-lactate  (cytoplasm)
   Genes: KPNIH22_RS08820 or WP_004152035.1 or WP_002916589.1
   Rhea 25248; KEGG R01736; MetaNetX MNXR100353

4. D-Lactate dehydrogenase irreversible, EC 1.1.2.4, 1.1.2.5
   2 Ferricytochrome c + D-lactate -> 2 Ferrocytochrome C + 2 H+ + Pyruvate  (cytoplasm)
   Genes: KPNIH22_RS27025 or KPNIH22_RS18530 or WP_002912827.1
   MetaNetX MNXR68632

5. 2-aceto-2-hydroxybutanoate synthase, EC 2.2.1.6
   2-Oxobutanoate + H+ + Pyruvate -> (S)-2-Aceto-2-hydroxybutanoate + CO2  (cytoplasm)
   Genes: WP_002915043.1 or WP_004151180.1
   MetaNetX MNXR76182

6. acetylenedicarboxylate carboxy-lyase (pyruvate-forming)
   Acetylenedicarboxylate + H2O + H+ <-> CO2 + Pyruvate  (cytoplasm)
   Genes: WP_002915869.1

7. 4-hydroxy-2-oxohexanoate pyruvate-lyase (propanal-forming)
   Propanal + Pyruvate <-> 4-Hydroxy-2-oxohexanoate  (cytoplasm)
   Genes: WP_004151836.1 or KPNIH22_RS12885

8. D-Lactate Dehydrogenase, EC 1.1.1.28
   D-lactate + NAD+ <-> H+ + NADH + Pyruvate  (cytoplasm)
   Genes: KPNIH22_RS27025 or KPNIH22_RS18530 or WP_002912827.1 or WP_002912827.1 or KPNIH22_RS27025 or KPNIH22_RS18530
   Rhea 16372; KEGG R00704; MetaNetX MNXR101037

9. pyruvate formate lyase, EC 2.3.1.54
   CoA + Pyruvate -> Acetyl-CoA + Formate  (cytoplasm)
   Genes: KPNIH22_RS16455 or KPNIH22_RS07400 or KPNIH22_RS21620 or KPNIH22_RS13845 or KPNIH22_RS13850 or KPNIH22_RS16450
   MetaNetX MNXR4175

10. acetaldehyde dehydrogenase (acetylating), EC 1.2.1.10
   Acetaldehyde + CoA + NAD+ <-> Acetyl-CoA + H+ + NADH  (cytoplasm)
   Genes: KPNIH22_RS03065 or WP_002908597.1 or KPNIH22_RS13305
   MetaNetX MNXR353

11. Acetyl-CoA:carbon-dioxide ligase (ADP-forming), EC 6.4.1.2
   Acetyl-CoA + Carboxybiotin-carboxyl-carrier protein -> Holocarboxylase (biotin covalent bound to Lys residue of apoC) + Malonyl-CoA  (cytoplasm)
   Genes: KPNIH22_RS27690 and KPNIH22_RS10810
   MetaNetX MNXR48676

12. Pyruvate-flavodoxin oxidoreductase (EC 1.2.7.-), EC 1.2.7.1
   Acetyl-CoA + CO2 + Reduced ferredoxin <-> CoA + Oxidized ferredoxin + H+ + Pyruvate  (cytoplasm)
   Genes: KPNIH22_RS18515
   MetaNetX MNXR84837

13. pyruvate oxidase, EC 1.2.2.2
   H2O + Pyruvate + Ubiquinone-8 -> Acetate + CO2 + Ubiquinol-8  (cytoplasm)
   Genes: KPNIH22_RS16320
   MetaNetX MNXR55841

14. acetate kinase, EC 2.7.2.1
   Acetate + ATP <-> Acetyl phosphate + ADP  (cytoplasm)
   Genes: KPNIH22_RS21625 or KPNIH22_RS27595 or WP_002913195.1 or WP_002915859.1 or KPNIH22_RS21625
   MetaNetX MNXR390

15. acylphosphatase (2), EC 3.6.1.7
   Acetyl phosphate + H2O -> Acetate + H+ + phosphate  (cytoplasm)
   Genes: KPNIH22_RS06600
   MetaNetX MNXR461

16. phosphotransacetylase, EC 2.3.1.8
   Acetyl-CoA + phosphate <-> Acetyl phosphate + CoA  (cytoplasm)
   Genes: WP_002913196.1 or KPNIH22_RS27600 or WP_002913722.1
   MetaNetX MNXR4502

17. pyruvate decarboxylase, EC 4.1.1.1
   H+ + Pyruvate -> Acetaldehyde + CO2  (cytoplasm)
   Genes: KPNIH22_RS27860 or KPNIH22_RS27860
   MetaNetX MNXR4550

18. pyruvate oxidase, EC 1.2.3.3
   H+ + O2 + phosphate + Pyruvate -> Acetyl phosphate + CO2 + Hydrogen peroxide  (cytoplasm)
   Genes: WP_002896406.1
   MetaNetX MNXR4372

19. Formate-hydrogen lyase, EC 1.2.1.2, 1.12.1.2
   Formate + H+ -> CO2 + Hydrogen  (cytoplasm)
   MetaNetX MNXR68996

20. D-lactate dehydrogenase, EC 1.1.2.4
   D-lactate + Ubiquinone-8 -> Pyruvate + Ubiquinol-8  (cytoplasm)
   Genes: WP_002912827.1 or KPNIH22_RS18530 or KPNIH22_RS27025
   MetaNetX MNXR69308

21. L-Citramalyl-CoA hydro-lyase
   (3S)-citramalyl-CoA(5-) <-> H2O + itaconyl-CoA(5-)  (cytoplasm)
   Genes: KPNIH22_RS20955

22. aldehyde dehydrogenase (aminoacetaldehyde, nad[c]), EC 1.2.1.3
   Aminoacetaldehyde + H2O + NAD+ <-> Glycine + 2 H+ + NADH  (cytoplasm)
   Genes: WP_004151035.1 or WP_004151810.1 or WP_004151779.1 or WP_004152003.1 or WP_004150814.1 or KPNIH22_RS05515 or WP_004151568.1 or WP_002901243.1 or KPNIH22_RS25770 or WP_002915818.1 or KPNIH22_RS06345
   MetaNetX MNXR27865

23. acetoin dehydrogenase, EC 1.1.1.5
   (R)-Acetoin + NAD+ -> Diacetyl + H+ + NADH  (cytoplasm)
   Genes: KPNIH22_RS14410
   MetaNetX MNXR15024

24. (R)-Acetoin racemase
   (R)-Acetoin <-> (S)-Acetoin  (cytoplasm)
   Genes: KPNIH22_RS09320 or KPNIH22_RS10905 or KPNIH22_RS17640 or WP_002920259.1

25. 2-Oxogluterate synthase, EC 1.2.4.2, 1.8.1.4, 2.3.1.61
   CO2 + NADH + Succinyl-CoA -> 2-Oxoglutarate + CoA + NAD+  (cytoplasm)
   Genes: KPNIH22_RS23180 or KPNIH22_RS23185 or WP_004151782.1
   MetaNetX MNXR595

26. alcohol dehydrogenase (glycerol), EC 1.1.1.1
   D-Glyceraldehyde + H+ + NADH <-> Glycerol + NAD+  (cytoplasm)
   Genes: KPNIH22_RS07095 or WP_002901258.1 or WP_004151585.1 or KPNIH22_RS21310 or WP_002901714.1 or WP_002886990.1 or KPNIH22_RS14205 or KPNIH22_RS13305 or WP_002904422.1 or KPNIH22_RS12455 or WP_004151164.1 or KPNIH22_RS18025 or KPNIH22_RS15400 or WP_004151427.1
   MetaNetX MNXR68334

27. alcohol dehydrogenase Propanal
   H+ + NADH + Propanal <-> NAD+ + 1-Propanol  (cytoplasm)
   Genes: KPNIH22_RS17320 or WP_004150927.1

28. Dihydroxyacetone phosphotransferase, EC 2.7.1.121
   glycerone + Phosphoenolpyruvate -> Dihydroxyacetone phosphate + Pyruvate  (cytoplasm)
   Genes: KPNIH22_RS17355 or KPNIH22_RS17355 or KPNIH22_RS17355 or KPNIH22_RS17350 or KPNIH22_RS17355 or KPNIH22_RS17345
   MetaNetX MNXR1539

29. Methylglyoxal Synthase, EC 4.2.3.3
   Dihydroxyacetone phosphate -> methylglyoxal + phosphate  (cytoplasm)
   Genes: WP_002898432.1 or KPNIH22_RS06570
   Rhea 17940; KEGG R01016; MetaNetX MNXR101551

30. 2-Hydroxyethylenedicarboxylate hydro-lyase
   enol-Oxaloacetate <-> Acetylenedicarboxylate + H2O  (cytoplasm)
   Genes: WP_002915869.1

31. Lactaldehyde Dehydrogenase, EC 1.2.1.22
   H2O + (S)-lactaldehyde + NAD+ -> 2 H+ + L-lactate + NADH  (cytoplasm)
   Genes: KPNIH22_RS11650 or KPNIH22_RS18750
   Rhea 14280; KEGG R01446; MetaNetX MNXR101018

32. S lactate acetaldehyde lyase formate forming
   L-lactate -> Acetaldehyde + Formate  (cytoplasm)
   Genes: KPNIH22_RS17630 or KPNIH22_RS24925

33. L-Lactate dehydrogenase, irreversible
   2 Ferricytochrome c + L-lactate -> 2 Ferrocytochrome C + 2 H+ + Pyruvate  (cytoplasm)
   Genes: KPNIH22_RS08625 or WP_002904491.1 or KPNIH22_RS13025 or KPNIH22_RS18005

34. L-Lactate dehydrogenase (ubiquinone), EC 1.1.2.3
   L-lactate + Ubiquinone-8 -> Pyruvate + Ubiquinol-8  (cytoplasm)
   Genes: KPNIH22_RS18005 or KPNIH22_RS13025 or KPNIH22_RS08625 or WP_002904491.1
   MetaNetX MNXR55668

35. L-Lactate dehydrogenase (menaquinone), EC 1.1.2.3
   L-lactate + Menaquinone 8 -> Menaquinol 8 + Pyruvate  (cytoplasm)
   Genes: KPNIH22_RS08625 or WP_002904491.1 or KPNIH22_RS13025 or KPNIH22_RS18005
   MetaNetX MNXR69304

36. Lactaldehyde reductase (glycolaldehyde)
   glycolaldehyde + H+ + NADH <-> 1,2-Ethanediol + NAD+  (cytoplasm)
   Genes: WP_002882871.1 or WP_004151075.1 or KPNIH22_RS26580
   MetaNetX MNXR14888

37. Malic Enzyme (NADP), EC 1.1.1.40
   L-malate + NADP+ -> CO2 + NADPH + Pyruvate  (cytoplasm)
   Genes: KPNIH22_RS03105
   Rhea 18256; KEGG R00216; MetaNetX MNXR101443

38. phosphoenolpyruvate carboxylase, EC 4.1.1.31
   CO2 + H2O + Phosphoenolpyruvate -> H+ + Oxaloacetate + phosphate  (cytoplasm)
   Genes: KPNIH22_RS11455 or WP_004151857.1

Subsystem: Pyruvate metabolism